# Cardiolipin Biosynthesis CL(11:0/16:0/i-21:0/24:0) (SMP0184873)

Organism: Homo sapiens
Category: Metabolite Pathway / Metabolic

## Summary
Cardiolipin (CL) is an important component of the inner mitochondrial membrane where it constitutes about 20% of the total lipid composition. It is essential for the optimal function of numerous enzymes that are involved in mitochondrial energy metabolism (Wikipedia). Cardiolipin biosynthesis occurs mainly in the mitochondria, but there also exists an alternative synthesis route for CDP-diacylglycerol that takes place in the endoplasmic reticulum. This second route may supplement this pathway. All membrane-localized enzymes are coloured dark green in the image. First, dihydroxyacetone phosphate (or glycerone phosphate) from glycolysis is used by the cytosolic enzyme glycerol-3-phosphate dehydrogenase [NAD(+)] to synthesize sn-glycerol 3-phosphate. Second, the mitochondrial outer membrane enzyme glycerol-3-phosphate acyltransferase esterifies an acyl-group to the sn-1 position of sn-glycerol 3-phosphate to form 1-acyl-sn-glycerol 3-phosphate (lysophosphatidic acid or LPA). Third, the enzyme 1-acyl-sn-glycerol-3-phosphate acyltransferase converts LPA into phosphatidic acid (PA or 1,2-diacyl-sn-glycerol 3-phosphate) by esterifying an acyl-group to the sn-2 position of the glycerol backbone. PA is then transferred to the inner mitochondrial membrane to continue cardiolipin synthesis. Fourth, magnesium-dependent phosphatidate cytidylyltransferase catalyzes the conversion of PA into CDP-diacylglycerol. Fifth, CDP-diacylglycerol--glycerol-3-phosphate 3-phosphatidyltransferase synthesizes phosphatidylglycerophosphate (PGP). Sixth, phosphatidylglycerophosphatase and protein-tyrosine phosphatase dephosphorylates PGP to form phosphatidylglycerol (PG). Last, cardiolipin synthase catalyzes the synthesis of cardiolipin by transferring a phosphatidyl group from a second CDP-diacylglycerol to PG. It requires a divalent metal cation cofactor.

## References
PMID 16678169, PMID 21173190, PMID 22409430, PMID 18238778, PMID 16460752, PMID 24549054, PMID 7772607, PMID 14702039, PMID 17974005